Galactose metabolism in an organism or community that the file does not name
Subsystem of 1496.5999.PATRIC.KEGGprot.bhi (csbl/cdifficile_diet_interactions), a genome-scale metabolic model of an organism or community that the file does not name. It holds 13 reactions and 39 genes.
The model file names no subsystems; reactions are grouped by the subsystem or pathway that their identifiers have in BiGG, VMH, KEGG or MetaCyc, so a group may be only a fragment of its pathway.
Identifiers like pdc:CDIF630_03359 are KEGG genes, often of other species, which seem to stand in for this genome's matching genes.

1. CTP:D-Tagatose 6-phosphate 1-phosphotransferase (rxn32803_c), EC 2.7.1.11
   CTP + D-Tagatose 6-phosphate ⇌ CDP + D-Tagatose 1,6-biphosphate + H+  (cytosol)
   Genes: pdc:CDIF630_03359 or cdf:CD630_33950

2. ITP:D-Tagatose 6-phosphate 1-phosphotransferase (rxn32571_c), EC 2.7.1.11
   ITP + D-Tagatose 6-phosphate ⇌ IDP + H+ + D-Tagatose 1,6-biphosphate  (cytosol)
   Genes: pdc:CDIF630_03359 or cdf:CD630_33950

3. UTP:D-Tagatose 6-phosphate 1-phosphotransferase (rxn32492_c), EC 2.7.1.11
   UTP + D-Tagatose 6-phosphate ⇌ UDP + H+ + D-Tagatose 1,6-biphosphate  (cytosol)
   Genes: pdc:CDIF630_03359 or cdf:CD630_33950

4. ATP:D-tagatose-6-phosphate 1-phosphotransferase (rxn33087_c), EC 2.7.1.11, 2.7.1.144, 2.7.1.56
   ATP + D-Tagatose 6-phosphate ⇌ ADP + H+ + D-Tagatose 1,6-biphosphate  (cytosol)
   Genes: pdc:CDIF630_03359 or cdf:CD630_31100 or cdf:CD630_33950 or cdf:CD630_34510

5. D-Tagatose 1,6-Bisphosphate D-Glyceraldehyde-3-Phosphate-Lyase (Glycerone-Phosphate-Forming) (rxn00787_c), EC 4.1.2.40
   D-Tagatose 1,6-biphosphate ⇌ Glycerone-phosphate + Glyceraldehyde3-phosphate  (cytosol)
   Genes: lgo:JCM16774_0618 or cdf:CD630_30740 or cdf:CD630_34480

6. Protein-N(pai)-phosphohistidine:sugar N(pai)-phosphotransferase (rxn15459_c), EC 2.7.1.69
   beta-Lactose + Protein N-pros-phosphohistidine ⇌ Lactose-6-phosphate + Protein histidine  (cytosol)
   Genes: san:gbs1330 or sscu:CEP64_06360 or sll:SLITO_v1c06890 or roc:HF520_11835 or cia:BEN51_10670 or schr:DWB92_03165 or str:Sterm_3458 or erm:EYR00_14535 or cac:CA_C2965 or cbv:U729_2187 or csb:CLSA_c41100 or sri:SELR_04240 or str:Sterm_3457 or ssch:LH95_06740 or lalw:BTM29_10595

7. Protein-N(pai)-phosphohistidine:sugar N(pai)-phosphotransferase (rxn06934_c), EC 2.7.1.69
   Dulcose + Protein N-pros-phosphohistidine ⇌ Galactitol 1-phosphate + Protein histidine  (cytosol)
   Genes: cdc:CD196_2136 or cdf:CD630_22800 or cdf:CD630_23250 or pdc:CDIF630_00104 or cdf:CD630_23270 or cdf:CD630_23260 or cdf:CD630_22820 or cdf:CD630_00410 or cdf:CD630_00430 or toc:Toce_1446 or cdf:CD630_10830

8. Protein-N(pai)-phosphohistidine:N-Acetyl-D-galactosamine N(pai)-phosphotransferase (rxn15728_c), EC 2.7.1.69
   N-Acetyl-beta-D-galactosamine + Protein N-pros-phosphohistidine ⇌ N-Acetyl-D-galactosamine 6-phosphate + Protein histidine  (cytosol)
   Genes: arf:AR1Y2_0555 or stea:C0679_02715

9. UDPglucose:alpha-D-galactose-1-phosphate uridylyltransferase (rxn00701_c), EC 2.7.7.12
   UDP-glucose + D-Galactose 1-phosphate ⇌ UDP-galactose + Glucose-1-phosphate  (cytosol)
   Genes: cdf:CD630_13400

10. 4-epimerase (rxn38829_c), EC 5.1.3.2
   UDP-glucose ⇌ UDP-galactose  (cytosol)
   Genes: cdc:CD196_2555

11. Stachyose Fructohydrolase (rxn33560_c), EC 3.2.1.26
   Stachyose + H2O ⇌ Manninotriose + D-Fructose  (cytosol)
   Genes: bcoh:BC6307_05690

12. Sucrose Alpha-Glucohydrolase (rxn33488_c), EC 3.2.1.10, 3.2.1.20, 3.2.1.26
   H2O + Sucrose ⇌ D-Fructose + ALPHA-D-GLUCOSE  (cytosol)
   Genes: bcoh:BC6307_05690 or bif:N288_07385

13. Raffinose Fructohydrolase (rxn31954_c), EC 3.2.1.26
   Melitose + H2O ⇌ Melibiose + D-Fructose  (cytosol)
   Genes: bcoh:BC6307_05690

Genes: pdc:CDIF630_03359, cdf:CD630_33950, cdf:CD630_31100, cdf:CD630_34510, san:gbs1330, sscu:CEP64_06360, sll:SLITO_v1c06890, roc:HF520_11835, cia:BEN51_10670, schr:DWB92_03165, str:Sterm_3458, erm:EYR00_14535, cac:CA_C2965, cbv:U729_2187, csb:CLSA_c41100, sri:SELR_04240, str:Sterm_3457, ssch:LH95_06740, lalw:BTM29_10595, cdf:CD630_13400, cdc:CD196_2136, cdf:CD630_22800, cdf:CD630_23250, pdc:CDIF630_00104, cdf:CD630_23270, cdf:CD630_23260, cdf:CD630_22820, cdf:CD630_00410, cdf:CD630_00430, toc:Toce_1446, cdf:CD630_10830, lgo:JCM16774_0618, cdf:CD630_30740, cdf:CD630_34480, cdc:CD196_2555, bcoh:BC6307_05690, bif:N288_07385, arf:AR1Y2_0555, stea:C0679_02715